# Purine metabolism - Ruegeria sp. TM1040
KEGG pathway sit00230
Organism: Ruegeria sp. TM1040 (Prokaryotes > Bacteria > Alphaproteobacteria > Ruegeria)
Genes are placed on KEGG's reference pathway by orthology. The organism may not use every step.
Class: Metabolism > Nucleotide metabolism

## De novo purine biosynthesis, PRPP + glutamine => IMP (module M00048, complete in this genome)
Step 1: 5-Phospho-alpha-D-ribose 1-diphosphate + L-Glutamine => 5-Phosphoribosylamine. 5-Phosphoribosylamine + Diphosphate + L-Glutamate <=> L-Glutamine + 5-Phospho-alpha-D-ribose 1-diphosphate + H2O (R01072, EC 2.4.2.14). Catalysed by amidophosphoribosyltransferase: TM1040_1787.
Step 2: 5-Phosphoribosylamine => 5'-Phosphoribosylglycinamide. ATP + 5-Phosphoribosylamine + Glycine <=> ADP + Orthophosphate + 5'-Phosphoribosylglycinamide (R04144, EC 6.3.4.13). Catalysed by phosphoribosylamine---glycine ligase: TM1040_1946.
Step 3: 5'-Phosphoribosylglycinamide => 5'-Phosphoribosyl-N-formylglycinamide. 10-Formyltetrahydrofolate + 5'-Phosphoribosylglycinamide <=> Tetrahydrofolate + 5'-Phosphoribosyl-N-formylglycinamide (R04325, EC 2.1.2.2). Catalysed by phosphoribosylglycinamide formyltransferase 1: purN (TM1040_1475).
Step 4: 5'-Phosphoribosyl-N-formylglycinamide => 2-(Formamido)-N1-(5'-phosphoribosyl)acetamidine. ATP + 5'-Phosphoribosyl-N-formylglycinamide + L-Glutamine + H2O <=> ADP + Orthophosphate + 2-(Formamido)-N1-(5'-phosphoribosyl)acetamidine + L-Glutamate (R04463, EC 6.3.5.3). Catalysed by phosphoribosylformylglycinamidine synthase subunit PurS: TM1040_1464; phosphoribosylformylglycinamidine synthase subunit PurQ / glutaminase: TM1040_1463; phosphoribosylformylglycinamidine synthase subunit PurL: TM1040_1118.
Step 5: 2-(Formamido)-N1-(5'-phosphoribosyl)acetamidine => Aminoimidazole ribotide. ATP + 2-(Formamido)-N1-(5'-phosphoribosyl)acetamidine <=> ADP + Orthophosphate + Aminoimidazole ribotide (R04208, EC 6.3.3.1). Catalysed by phosphoribosylformylglycinamidine cyclo-ligase: TM1040_1476.
Step 6: Aminoimidazole ribotide => 5-Carboxyamino-1-(5-phospho-D-ribosyl)imidazole. ATP + Aminoimidazole ribotide + HCO3- <=> ADP + Orthophosphate + 5-Carboxyamino-1-(5-phospho-D-ribosyl)imidazole (R07404, EC 6.3.4.18). Catalysed by 5-(carboxyamino)imidazole ribonucleotide synthase: TM1040_0603.
Step 7: 5-Carboxyamino-1-(5-phospho-D-ribosyl)imidazole <=> 1-(5-Phospho-D-ribosyl)-5-amino-4-imidazolecarboxylate (R07405, EC 5.4.99.18). Catalysed by 5-(carboxyamino)imidazole ribonucleotide mutase: TM1040_0604.
Step 8: 1-(5-Phospho-D-ribosyl)-5-amino-4-imidazolecarboxylate <=> 1-(5'-Phosphoribosyl)-5-amino-4-(N-succinocarboxamide)-imidazole. ATP + 1-(5-Phospho-D-ribosyl)-5-amino-4-imidazolecarboxylate + L-Aspartate <=> ADP + Orthophosphate + 1-(5'-Phosphoribosyl)-5-amino-4-(N-succinocarboxamide)-imidazole (R04591, EC 6.3.2.6). Catalysed by phosphoribosylaminoimidazole-succinocarboxamide synthase: TM1040_1465.
Step 9: 1-(5'-Phosphoribosyl)-5-amino-4-(N-succinocarboxamide)-imidazole <=> 1-(5'-Phosphoribosyl)-5-amino-4-imidazolecarboxamide. 1-(5'-Phosphoribosyl)-5-amino-4-(N-succinocarboxamide)-imidazole <=> Fumarate + 1-(5'-Phosphoribosyl)-5-amino-4-imidazolecarboxamide (R04559, EC 4.3.2.2). Catalysed by adenylosuccinate lyase: TM1040_1011.
Step 10: 1-(5'-Phosphoribosyl)-5-amino-4-imidazolecarboxamide => 1-(5'-Phosphoribosyl)-5-formamido-4-imidazolecarboxamide. 10-Formyltetrahydrofolate + 1-(5'-Phosphoribosyl)-5-amino-4-imidazolecarboxamide <=> Tetrahydrofolate + 1-(5'-Phosphoribosyl)-5-formamido-4-imidazolecarboxamide (R04560, EC 2.1.2.3). Catalysed by phosphoribosylaminoimidazolecarboxamide formyltransferase / IMP cyclohydrolase: TM1040_0091.
Step 11: 1-(5'-Phosphoribosyl)-5-formamido-4-imidazolecarboxamide <=> IMP. IMP + H2O <=> 1-(5'-Phosphoribosyl)-5-formamido-4-imidazolecarboxamide (R01127, EC 3.5.4.10). Catalysed by phosphoribosylaminoimidazolecarboxamide formyltransferase / IMP cyclohydrolase: TM1040_0091.

## Adenine ribonucleotide degradation, AMP => Urate (module M00958, complete in this genome)
Step 1: AMP => IMP. Reaction R00181. No gene is listed for this step.
Step 2: IMP => Inosine. IMP + H2O <=> Inosine + Orthophosphate (R01126, EC 3.1.3.5). Catalysed by 5'/3'-nucleotidase: TM1040_1791; 5'-nucleotidase / UDP-sugar diphosphatase: TM1040_1548.
Step 3: From the substrate of step 1: AMP => Adenosine. AMP + H2O <=> Adenosine + Orthophosphate (R00183, EC 3.1.3.5). Catalysed by 5'/3'-nucleotidase: TM1040_1791; 5'-nucleotidase / UDP-sugar diphosphatase: TM1040_1548.
Step 4: Adenosine => Inosine. Adenosine + H2O <=> Inosine + Ammonia (R01560, EC 3.5.4.4). Catalysed by purine-nucleoside/S-methyl-5'-thioadenosine phosphorylase / adenosine deaminase: TM1040_0618.
Step 5: Inosine <=> Hypoxanthine. Inosine + Orthophosphate <=> Hypoxanthine + alpha-D-Ribose 1-phosphate (R01863, EC 2.4.2.1). Catalysed by purine-nucleoside phosphorylase: TM1040_3108; purine-nucleoside/S-methyl-5'-thioadenosine phosphorylase / adenosine deaminase: TM1040_0618.
Step 6: Hypoxanthine => Xanthine. Hypoxanthine + NAD+ + H2O <=> Xanthine + NADH + H+ (R01768, EC 1.17.1.4). Catalysed by xanthine dehydrogenase small subunit: TM1040_0499, TM1040_2704; xanthine dehydrogenase large subunit: TM1040_0498, TM1040_2705.
Step 7: Xanthine => Urate. Xanthine + NAD+ + H2O <=> Urate + NADH + H+ (R02103, EC 1.17.1.4). Catalysed by xanthine dehydrogenase small subunit: TM1040_0499, TM1040_2704; xanthine dehydrogenase large subunit: TM1040_0498, TM1040_2705.

## Guanine ribonucleotide biosynthesis, IMP => GDP,GTP (module M00050, complete in this genome)
Step 1: IMP => Xanthosine 5'-phosphate. IMP + NAD+ + H2O <=> Xanthosine 5'-phosphate + NADH + H+ (R01130, EC 1.1.1.205). Catalysed by IMP dehydrogenase: TM1040_1224.
Step 2: Xanthosine 5'-phosphate => GMP. ATP + Xanthosine 5'-phosphate + Ammonia <=> AMP + Diphosphate + GMP (R01230, EC 6.3.5.2). Catalysed by GMP synthase (glutamine-hydrolysing): TM1040_1375, TM1040_3054. Alternatively: ATP + Xanthosine 5'-phosphate + L-Glutamine + H2O <=> AMP + Diphosphate + GMP + L-Glutamate (R01231, EC 6.3.5.2). Catalysed by GMP synthase (glutamine-hydrolysing): TM1040_1375, TM1040_3054.
Step 3: GMP <=> GDP. ATP + GMP <=> ADP + GDP (R00332, EC 2.7.4.8). Catalysed by guanylate kinase: TM1040_1266.
Step 4: GDP <=> GTP. ATP + GDP <=> ADP + GTP (R00330, EC 2.7.4.6). Catalysed by nucleoside-diphosphate kinase: TM1040_0957.

## Adenine ribonucleotide biosynthesis, IMP => ADP,ATP (module M00049, complete in this genome)
Step 1: IMP => N6-(1,2-Dicarboxyethyl)-AMP. GTP + IMP + L-Aspartate <=> GDP + Orthophosphate + N6-(1,2-Dicarboxyethyl)-AMP (R01135, EC 6.3.4.4). Catalysed by adenylosuccinate synthase: purA (TM1040_1969).
Step 2: N6-(1,2-Dicarboxyethyl)-AMP => AMP. N6-(1,2-Dicarboxyethyl)-AMP <=> Fumarate + AMP (R01083, EC 4.3.2.2). Catalysed by adenylosuccinate lyase: TM1040_1011.
Step 3: AMP <=> ADP. ATP + AMP <=> 2 ADP (R00127, EC 2.7.4.3). Catalysed by adenylate kinase: TM1040_0276, TM1040_1490.
Step 4: ADP <=> ATP. ATP + NDP <=> ADP + Nucleoside triphosphate (R00331, EC 2.7.4.6). Catalysed by nucleoside-diphosphate kinase: TM1040_0957.

## Deoxyribonucleotide biosynthesis, ADP/GDP/CDP/UDP => dATP/dGTP/dCTP/dUTP (module M00053, complete in this genome)
Step 1: ADP => dADP. dADP + Thioredoxin disulfide + H2O <=> Thioredoxin + ADP (R02017, EC 1.17.4.1). Catalysed by ribonucleoside-diphosphate reductase alpha chain: TM1040_0519, TM1040_1151; ribonucleoside-diphosphate reductase beta chain: TM1040_0518.
Step 2: dADP <=> dATP. ATP + dADP <=> ADP + dATP (R01137, EC 2.7.4.6). Catalysed by nucleoside-diphosphate kinase: TM1040_0957.
Step 3: New starting compound: GDP => dGDP. dGDP + Thioredoxin disulfide + H2O <=> GDP + Thioredoxin (R02019, EC 1.17.4.1). Catalysed by ribonucleoside-diphosphate reductase alpha chain: TM1040_0519, TM1040_1151; ribonucleoside-diphosphate reductase beta chain: TM1040_0518.
Step 4: dGDP <=> dGTP. ATP + dGDP <=> ADP + dGTP (R01857, EC 2.7.4.6). Catalysed by nucleoside-diphosphate kinase: TM1040_0957.
Step 5: New starting compound: CDP => dCDP. dCDP + Thioredoxin disulfide + H2O <=> Thioredoxin + CDP (R02024, EC 1.17.4.1). Catalysed by ribonucleoside-diphosphate reductase alpha chain: TM1040_0519, TM1040_1151; ribonucleoside-diphosphate reductase beta chain: TM1040_0518.
Step 6: dCDP => dCTP. ATP + dCDP <=> ADP + dCTP (R02326, EC 2.7.4.6). Catalysed by nucleoside-diphosphate kinase: TM1040_0957.
Step 7: New starting compound: UDP => dUDP. dUDP + Thioredoxin disulfide + H2O <=> Thioredoxin + UDP (R02018, EC 1.17.4.1). Catalysed by ribonucleoside-diphosphate reductase alpha chain: TM1040_0519, TM1040_1151; ribonucleoside-diphosphate reductase beta chain: TM1040_0518.
Step 8: dUDP => dUTP. ATP + dUDP <=> ADP + dUTP (R02331, EC 2.7.4.6). Catalysed by nucleoside-diphosphate kinase: TM1040_0957.

## Guanine ribonucleotide degradation, GMP => Urate (module M00959, complete in this genome)
Step 1: GMP => Guanosine. GMP + H2O <=> Guanosine + Orthophosphate (R01227, EC 3.1.3.5). Catalysed by 5'/3'-nucleotidase: TM1040_1791; 5'-nucleotidase / UDP-sugar diphosphatase: TM1040_1548.
Step 2: Guanosine <=> Guanine. Guanosine + Orthophosphate <=> Guanine + alpha-D-Ribose 1-phosphate (R02147, EC 2.4.2.1). Catalysed by purine-nucleoside phosphorylase: TM1040_3108; purine-nucleoside/S-methyl-5'-thioadenosine phosphorylase / adenosine deaminase: TM1040_0618.
Step 3: Guanine => Xanthine. Guanine + H2O <=> Xanthine + Ammonia (R01676, EC 3.5.4.3). Catalysed by guanine deaminase: TM1040_1905, TM1040_3479.
Step 4: Xanthine => Urate. Reaction R02103 (TM1040_0499, TM1040_2704, TM1040_0498, TM1040_2705), as in step 7 of module M00958.

## Further reactions
* 5-Hydroxyisourate => 5-Hydroxy-2-oxo-4-ureido-2,5-dihydro-1H-imidazole-5-carboxylate. 5-Hydroxyisourate + H2O <=> 5-Hydroxy-2-oxo-4-ureido-2,5-dihydro-1H-imidazole-5-carboxylate (R06601, EC 3.5.2.17). Catalysed by 5-hydroxyisourate hydrolase: TM1040_3476.
* (S)-Allantoin <=> Allantoate. (S)-Allantoin + H2O <=> Allantoate (R02425, EC 3.5.2.5). Catalysed by allantoinase: TM1040_3475.
* D-Ribose 5-phosphate => 5-Phospho-alpha-D-ribose 1-diphosphate. ATP + D-Ribose 5-phosphate <=> AMP + 5-Phospho-alpha-D-ribose 1-diphosphate (R01049, EC 2.7.6.1). Catalysed by ribose-phosphate pyrophosphokinase: TM1040_2075.
* 1-(5'-Phosphoribosyl)-5-amino-4-imidazolecarboxamide <=> 5-Amino-4-imidazolecarboxyamide. 1-(5'-Phosphoribosyl)-5-amino-4-imidazolecarboxamide + Diphosphate <=> 5-Amino-4-imidazolecarboxyamide + 5-Phospho-alpha-D-ribose 1-diphosphate (R04378, EC 2.4.2.7). Catalysed by adenine phosphoribosyltransferase: TM1040_2325.
* AMP => Adenine. AMP + H2O <=> Adenine + D-Ribose 5-phosphate (R00182, EC 3.2.2.4). Catalysed by AMP nucleosidase: TM1040_2800.
* Adenine => Hypoxanthine. Adenine + H2O <=> Hypoxanthine + Ammonia (R01244, EC 3.5.4.2). Catalysed by adenine deaminase: TM1040_2799.
* Hypoxanthine => IMP. IMP + Diphosphate <=> Hypoxanthine + 5-Phospho-alpha-D-ribose 1-diphosphate (R01132, EC 2.4.2.8). Catalysed by hypoxanthine phosphoribosyltransferase: TM1040_1368.
* Adenine <=> Deoxyadenosine. Deoxyadenosine + Orthophosphate <=> Adenine + 2-Deoxy-D-ribose 1-phosphate (R02557, EC 2.4.2.1). Catalysed by purine-nucleoside phosphorylase: TM1040_3108.
* dAMP <=> dADP. ATP + dAMP <=> ADP + dADP (R01547, EC 2.7.4.3). Catalysed by adenylate kinase: TM1040_0276, TM1040_1490.
* dAMP <=> Deoxyadenosine. dAMP + H2O <=> Deoxyadenosine + Orthophosphate (R02088, EC 3.1.3.5, 3.1.3.89). Catalysed by 5'/3'-nucleotidase: TM1040_1791; 5'-nucleotidase: TM1040_2836; 5'-nucleotidase / UDP-sugar diphosphatase: TM1040_1548.
* Deoxyinosine <=> Hypoxanthine. Deoxyinosine + Orthophosphate <=> Hypoxanthine + 2-Deoxy-D-ribose 1-phosphate (R02748, EC 2.4.2.1). Catalysed by purine-nucleoside phosphorylase: TM1040_3108.
* AMP <=> Adenine. AMP + Diphosphate <=> Adenine + 5-Phospho-alpha-D-ribose 1-diphosphate (R00190, EC 2.4.2.7). Catalysed by adenine phosphoribosyltransferase: TM1040_2325.
* Adenosine <=> Adenine. Adenosine + Orthophosphate <=> Adenine + alpha-D-Ribose 1-phosphate (R01561, EC 2.4.2.1). Catalysed by purine-nucleoside phosphorylase: TM1040_3108; purine-nucleoside/S-methyl-5'-thioadenosine phosphorylase / adenosine deaminase: TM1040_0618.
* Xanthine => Xanthosine 5'-phosphate. Xanthosine 5'-phosphate + Diphosphate <=> Xanthine + 5-Phospho-alpha-D-ribose 1-diphosphate (R02142, EC 2.4.2.22, 2.4.2.8). Catalysed by hypoxanthine phosphoribosyltransferase: TM1040_1368; xanthine phosphoribosyltransferase: TM1040_1146.
* Xanthosine 5'-phosphate => Xanthosine. Xanthosine 5'-phosphate + H2O <=> Xanthosine + Orthophosphate (R02719, EC 3.1.3.5). Catalysed by 5'/3'-nucleotidase: TM1040_1791; 5'-nucleotidase / UDP-sugar diphosphatase: TM1040_1548.
* Xanthosine <=> Xanthine. Xanthosine + Orthophosphate <=> Xanthine + alpha-D-Ribose 1-phosphate (R02297, EC 2.4.2.1). Catalysed by purine-nucleoside phosphorylase: TM1040_3108.
* Allantoate => (S)-Ureidoglycine. Allantoate + H2O <=> (S)-Ureidoglycine + Ammonia + CO2 (R02423, EC 3.5.3.9). Catalysed by allantoate deiminase: TM1040_2689.
* (S)-Ureidoglycine => (S)-Ureidoglycolate. (S)-Ureidoglycine + H2O <=> (S)-Ureidoglycolate + Ammonia (R05554, EC 3.5.3.26). Catalysed by (S)-ureidoglycine aminohydrolase: TM1040_3472.
* (S)-Ureidoglycolate <=> Urea + Glyoxylate. (S)-Ureidoglycolate <=> Glyoxylate + Urea (R00776, EC 4.3.2.3). Catalysed by ureidoglycolate lyase: TM1040_3474.
* Urea => HCO3- + Ammonia. Urea + 2 H2O <=> HCO3- + 2 Ammonia (R13420, EC 3.5.1.5). Catalysed by urease subunit alpha: TM1040_0385; urease subunit beta: TM1040_0386; urease subunit gamma: TM1040_0387.
* ATP => AMP. ATP + H2O <=> AMP + Diphosphate (R00087, EC 3.6.1.9). Catalysed by nucleoside triphosphate diphosphatase: TM1040_0936.
* ATP => 3',5'-Cyclic AMP. ATP <=> 3',5'-Cyclic AMP + Diphosphate (R00089, EC 4.6.1.1). Catalysed by adenylate cyclase: TM1040_0104, TM1040_0613, TM1040_2124, TM1040_2512, TM1040_2619, TM1040_2648, TM1040_2654.
* 3',5'-Cyclic AMP => AMP. 3',5'-Cyclic AMP + H2O <=> AMP (R00191, EC 3.1.4.53). Catalysed by 3',5'-cyclic-AMP phosphodiesterase: TM1040_3316.
* Guanine => GMP. GMP + Diphosphate <=> Guanine + 5-Phospho-alpha-D-ribose 1-diphosphate (R01229, EC 2.4.2.22, 2.4.2.8). Catalysed by hypoxanthine phosphoribosyltransferase: TM1040_1368; xanthine phosphoribosyltransferase: TM1040_1146.
* dGTP => dGMP. dGTP + H2O <=> dGMP + Diphosphate (R01855, EC 3.6.1.-). Catalysed by XTP/dITP diphosphohydrolase: TM1040_2871.
* dGMP <=> Deoxyguanosine. dGMP + H2O <=> Deoxyguanosine + Orthophosphate (R01968, EC 3.1.3.5, 3.1.3.89). Catalysed by 5'/3'-nucleotidase: TM1040_1791; 5'-nucleotidase: TM1040_2836; 5'-nucleotidase / UDP-sugar diphosphatase: TM1040_1548.
* dGMP <=> dGDP. ATP + dGMP <=> ADP + dGDP (R02090, EC 2.7.4.8). Catalysed by guanylate kinase: TM1040_1266.
* N6-Succino-2-amino-2'-deoxyadenylate => dZMP. N6-Succino-2-amino-2'-deoxyadenylate <=> dZMP + Fumarate (R12851, EC 4.3.2.2). Catalysed by adenylosuccinate lyase: TM1040_1011.
* dZMP => dZDP. dZMP + ATP <=> dZDP + ADP (R12852, EC 2.7.4.8). Catalysed by guanylate kinase: TM1040_1266.
* dZDP => dZTP. dZDP + ATP <=> dZTP + ADP (R12853, EC 2.7.4.6). Catalysed by nucleoside-diphosphate kinase: TM1040_0957.
* Deoxyguanosine <=> Guanine. Deoxyguanosine + Orthophosphate <=> Guanine + 2-Deoxy-D-ribose 1-phosphate (R01969, EC 2.4.2.1). Catalysed by purine-nucleoside phosphorylase: TM1040_3108.
* dGTP => Deoxyguanosine. dGTP + H2O <=> Deoxyguanosine + Triphosphate (R01856, EC 3.1.5.1). Catalysed by dGTPase: TM1040_0145, TM1040_0902.
* GTP => GMP. GTP + H2O <=> GMP + Diphosphate (R00426, EC 3.6.1.9). Catalysed by nucleoside triphosphate diphosphatase: TM1040_0936.
* GTP => Guanosine 3'-diphosphate 5'-triphosphate. ATP + GTP <=> AMP + Guanosine 3'-diphosphate 5'-triphosphate (R00429, EC 2.7.6.5). Catalysed by GTP diphosphokinase / guanosine-3',5'-bis(diphosphate) 3'-diphosphatase: relA (TM1040_2565).
* Guanosine 3'-diphosphate 5'-triphosphate <=> Guanosine 3',5'-bis(diphosphate). Guanosine 3'-diphosphate 5'-triphosphate + H2O <=> Guanosine 3',5'-bis(diphosphate) + Orthophosphate (R03409, EC 3.6.1.11, 3.6.1.40). Catalysed by exopolyphosphatase / guanosine-5'-triphosphate,3'-diphosphate pyrophosphatase: TM1040_1183, TM1040_1857.
* Guanosine 3',5'-bis(diphosphate) <=> GDP. Guanosine 3',5'-bis(diphosphate) + H2O <=> GDP + Diphosphate (R00336, EC 3.1.7.2). Catalysed by GTP diphosphokinase / guanosine-3',5'-bis(diphosphate) 3'-diphosphatase: relA.
* GTP => 3',5'-Cyclic GMP. GTP <=> 3',5'-Cyclic GMP + Diphosphate (R00434, EC 4.6.1.1). Catalysed by adenylate cyclase: TM1040_0104, TM1040_0613, TM1040_2124, TM1040_2512, TM1040_2619, TM1040_2648, TM1040_2654.
* IDP <=> ITP. ATP + IDP <=> ADP + ITP (R00722, EC 2.7.4.6). Catalysed by nucleoside-diphosphate kinase: TM1040_0957.
* ITP => IMP. ITP + H2O <=> IMP + Diphosphate (R00720, EC 3.6.1.66). Catalysed by XTP/dITP diphosphohydrolase: TM1040_2871; nucleoside triphosphate diphosphatase: TM1040_0936.
* alpha-D-Ribose 1-phosphate <=> D-Ribose 5-phosphate (R01057, EC 5.4.2.2, 5.4.2.7). Catalysed by phosphopentomutase: TM1040_1570; phosphomannomutase / phosphoglucomutase: TM1040_0652.
* XTP => Xanthosine 5'-phosphate. XTP + H2O <=> Xanthosine 5'-phosphate + Diphosphate (R02720, EC 3.6.1.66). Catalysed by XTP/dITP diphosphohydrolase: TM1040_2871.
* dIDP <=> dITP. ATP + dIDP <=> ADP + dITP (R03530, EC 2.7.4.6). Catalysed by nucleoside-diphosphate kinase: TM1040_0957.
* dITP => 2'-Deoxyinosine 5'-phosphate. dITP + H2O <=> 2'-Deoxyinosine 5'-phosphate + Diphosphate (R03531, EC 3.6.1.66). Catalysed by XTP/dITP diphosphohydrolase: TM1040_2871.
* 2',3'-Cyclic AMP => 3'-AMP. 2',3'-Cyclic AMP + H2O <=> 3'-AMP (R03537, EC 3.1.4.16). Catalysed by 2',3'-cyclic-nucleotide 2'-phosphodiesterase / 3'-nucleotidase: TM1040_0169, TM1040_1036; 2',3'-cyclic-nucleotide 2'-phosphodiesterase: TM1040_1901.
* 3'-AMP => Adenosine. 3'-AMP + H2O <=> Adenosine + Orthophosphate (R01562, EC 3.1.3.6). Catalysed by 2',3'-cyclic-nucleotide 2'-phosphodiesterase / 3'-nucleotidase: TM1040_0169, TM1040_1036; 5'/3'-nucleotidase: TM1040_1791.
* 2',3'-Cyclic GMP => Guanosine 3'-phosphate. 2',3'-Cyclic GMP + H2O <=> Guanosine 3'-phosphate (R05135, EC 3.1.4.16). Catalysed by 2',3'-cyclic-nucleotide 2'-phosphodiesterase / 3'-nucleotidase: TM1040_0169, TM1040_1036; 2',3'-cyclic-nucleotide 2'-phosphodiesterase: TM1040_1901.
* Guanosine 3'-phosphate => Guanosine. Guanosine 3'-phosphate + H2O <=> Guanosine + Orthophosphate (R02148, EC 3.1.3.6). Catalysed by 2',3'-cyclic-nucleotide 2'-phosphodiesterase / 3'-nucleotidase: TM1040_0169, TM1040_1036; 5'/3'-nucleotidase: TM1040_1791.
* Sulfate => Adenylyl sulfate. ATP + Sulfate <=> Diphosphate + Adenylyl sulfate (R00529, EC 2.7.7.4). Catalysed by sulfate adenylyltransferase: TM1040_0612.

## Compounds on the reference map, across all species
ATP; ADP; CO2; Ammonia; AMP; GDP; Glycine; DNA; GTP; RNA; Glyoxylate; 3'-Phosphoadenylyl sulfate; Adenosine 3',5'-bisphosphate; Sulfate; L-Glutamine; ITP; Urea; IDP; D-Ribose 5-phosphate; 5-Phospho-alpha-D-ribose 1-diphosphate; IMP; dATP; GMP; Adenine; Carbamoyl phosphate; dADP; Oxalate; Adenosine; Adenylyl sulfate; Guanine; Hypoxanthine; dGTP; HCO3-; Inosine; ADP-ribose; Deoxyguanosine; dAMP; dGDP; dGMP; Urate; Xanthine; Guanosine; Allantoate; Deoxyadenosine; 3',5'-Cyclic AMP; (S)-Ureidoglycolate; alpha-D-Ribose 1-phosphate; Xanthosine 5'-phosphate; XTP; Oxalureate; 3',5'-Cyclic GMP; Guanosine 3',5'-bis(diphosphate); P1,P4-Bis(5'-adenosyl)tetraphosphate; P1,P4-Bis(5'-guanosyl) tetraphosphate; dIDP; dITP; 3'-AMP; Oxamate; Xanthosine; (S)-Ureidoglycine; (R)(-)-Allantoin; (S)-Allantoin; 2',3'-Cyclic AMP; N-Formiminoglycine; 5-Phosphoribosylamine; Aminoimidazole ribotide; Adenosine tetraphosphate; Inosine 5'-tetraphosphate; N6-(1,2-Dicarboxyethyl)-AMP; 5'-Phosphoribosylglycinamide; 5-Amino-4-imidazolecarboxyamide; 5'-Phosphoribosyl-N-formylglycinamide; P1,P4-Bis(5'-xanthosyl) tetraphosphate; Guanosine 3'-diphosphate 5'-triphosphate; 2-(Formamido)-N1-(5'-phosphoribosyl)acetamidine; 1-(5'-Phosphoribosyl)-5-amino-4-imidazolecarboxamide; 1-(5'-Phosphoribosyl)-5-formamido-4-imidazolecarboxamide; 1-(5-Phospho-D-ribosyl)-5-amino-4-imidazolecarboxylate; 1-(5'-Phosphoribosyl)-5-amino-4-(N-succinocarboxamide)-imidazole; 5-Aminoimidazole; Deoxyinosine; Urate-3-ribonucleoside; 5-Ureido-4-imidazole carboxylate; 5-Amino-4-imidazole carboxylate; Acetyl adenylate; Guanosine 3'-phosphate; 2',3'-Cyclic GMP; Imidazolone; 2'-Deoxyinosine 5'-phosphate; P1,P3-Bis(5'-adenosyl) triphosphate; 5'-Benzoylphosphoadenosine; 5'-Butyrylphosphoinosine; 5-Hydroxyisourate; 5-Hydroxy-2-oxo-4-ureido-2,5-dihydro-1H-imidazole-5-carboxylate; 5-Carboxyamino-1-(5-phospho-D-ribosyl)imidazole; N6-Succino-2-amino-2'-deoxyadenylate; dZMP; dZDP; dZTP; 8-Hydroxyadenine; 2,8-Dihydroxyadenine

## Modules complete in this genome
* De novo purine biosynthesis, PRPP + glutamine => IMP (M00048)
* Adenine ribonucleotide biosynthesis, IMP => ADP,ATP (M00049)
* Guanine ribonucleotide biosynthesis, IMP => GDP,GTP (M00050)
* Deoxyribonucleotide biosynthesis, ADP/GDP/CDP/UDP => dATP/dGTP/dCTP/dUTP (M00053)
* PRPP biosynthesis, ribose-5P => PRPP (M00005)
* Guanine ribonucleotide degradation, GMP => Urate (M00959)
* Adenine ribonucleotide degradation, AMP => Urate (M00958)

## Related pathways
* Pentose phosphate pathway; Arginine biosynthesis; Alanine, aspartate and glutamate metabolism; Glycine, serine and threonine metabolism; Histidine metabolism; Glyoxylate and dicarboxylate metabolism; Thiamine metabolism; Riboflavin metabolism; Folate biosynthesis
